iJNP4SB_ME_simplified (SBGlab/PET2PHA): Fatty acid biosynthesis
Organism: Pseudomonas putida KT2440
8 reactions and 2 genes.
The model file names no subsystems; reactions are grouped by the subsystem or pathway that their identifiers have in BiGG, VMH, KEGG or MetaCyc, so a group may be only a fragment of its pathway.

1. PE160 desaturase pe C160 pe C161d9
   2 H + 2 Nicotinamide adenine dinucleotide phosphate reduced + 2 O2 + phosphatidylethanolamine dihexadecanoyl n C160 -> 4 H2O + 2 NADP+ + phosphatidylethanolamine dihexadec 9enoyl n C161  (cytosol)
   Genes: PP_0217

2. PG160 desaturase pg C160 pg C161d9
   2 H + 2 Nicotinamide adenine dinucleotide phosphate reduced + 2 O2 + Phosphatidylglycerol dihexadecanoyl n C160 -> 4 H2O + 2 NADP+ + Phosphatidylglycerol dihexadec 9 enoyl n C161  (cytosol)
   Genes: PP_0217

3. Esterified fatty acid cistrans isomerase pe161
   phosphatidylethanolamine dihexadec 9enoyl n C161 <-> phosphatidylethanolamine dihexadec 9E enoyl n C161 trans  (periplasm)
   Genes: PP_2376

4. Esterified fatty acid cistrans isomerase pe181
   phosphatidylethanolamine dioctadec 11 enoyl n C181 <-> phosphatidylethanolamine dioctadec 11E enoyl n C181 trans  (periplasm)
   Genes: PP_2376

5. Esterified fatty acid cistrans isomerase pg161
   Phosphatidylglycerol dihexadec 9 enoyl n C161 <-> Phosphatidylglycerol dihexadec 9E enoyl n C161 trans  (periplasm)
   Genes: PP_2376

6. Esterified fatty acid cistrans isomerase pg181
   Phosphatidylglycerol dioctadec 11 enoyl n C181 <-> Phosphatidylglycerol dioctadec 11E enoyl n C181 trans  (periplasm)
   Genes: PP_2376

7. Esterified fatty acid cistrans isomerase clpn161
   cardiolipin tetrahexadec 9 enoyl n C161 <-> cardiolipin tetrahexadec 9E enoyl n C161 trans  (periplasm)
   Genes: PP_2376

8. Esterified fatty acid cistrans isomerase clpn181
   cardiolipin tetraoctadec 11 enoyl n C181 <-> cardiolipin tetraoctadec 11E enoyl n C181 trans  (periplasm)
   Genes: PP_2376

Genes: PP_0217, PP_2376